De Novo Triacylglycerol Biosynthesis TG(14:0/18:2(9Z,12Z)/22:1(13Z)) (SMP0088132, PW089151)

Organism: Rattus norvegicus
Category: Metabolic

Reactions and transport:
1. NADH + Dihydroxyacetone phosphate + Hydrogen Ion => NAD + Glycerol 3-phosphate; catalyst: Glycerol-3-phosphate dehydrogenase [NAD(+)], cytoplasmic (Gpd1l)
2. Tetradecanoyl-CoA + Glycerol 3-phosphate => Coenzyme A + LPA(14:0/0:0); catalyst: Glycerol-3-phosphate acyltransferase 2, mitochondrial (Gpat2)
3. Transport: LPA(14:0/0:0) [Mitochondrial Outer Membrane] => LPA(14:0/0:0) [Endoplasmic Reticulum Membrane]
4. Linoleoyl-CoA + LPA(14:0/0:0) => Coenzyme A + PA(14:0/18:2(9Z,12Z)); catalyst: 1-acylglycerol-3-phosphate O-acyltransferase 1
5. Water + PA(14:0/18:2(9Z,12Z)) => DG(14:0/18:2(9Z,12Z)/0:0) + Phosphate; catalyst: Lipin 2
6. DG(14:0/18:2(9Z,12Z)/0:0) + Erucoyl-CoA => Coenzyme A + TG(14:0/18:2(9Z,12Z)/22:1(13Z)); catalyst: Diacylglycerol O-acyltransferase (Dgat1)

Linked pathways:
Glycolysis via Dihydroxyacetone phosphate

Proteins:
Glycerol-3-phosphate dehydrogenase [NAD(+)] (Gpd1l, D3ZAP9); Glycerol-3-phosphate acyltransferase 2, mitochondrial (Gpat2, D3ZI76); 1-acylglycerol-3-phosphate O-acyltransferase 1; Lipin 2; Diacylglycerol O-acyltransferase 1 (Dgat1, Q9ERM3)

Metabolites:
Coenzyme A; DG(14:0/18:2(9Z,12Z)/0:0); Dihydroxyacetone phosphate; Erucoyl-CoA; Glycerol 3-phosphate; Hydrogen Ion; LPA(14:0/0:0); Linoleoyl-CoA; NAD; NADH; PA(14:0/18:2(9Z,12Z)); Phosphate; TG(14:0/18:2(9Z,12Z)/22:1(13Z)); Tetradecanoyl-CoA; Water

Summary:
A triglyceride (TG, triacylglycerol, TAG, or triacylglyceride) is an ester derived from glycerol and three fatty acids. Triglycerides are the main constituents of body fat in humans and other animals, as well as vegetable fat. They are also present in the blood to enable the bidirectional transference of adipose fat and blood glucose from the liver, and are a major component of human skin oils (Wikipedia). De novo biosynthesis of triglycerides is also known as the phosphatidic acid pathway, and it is mainly associated with the liver and adipose tissue. All membrane-localized enzymes are coloured dark green in the image. First, dihydroxyacetone phosphate (or glycerone phosphate) from glycolysis is used by the cytosolic enzyme glycerol-3-phosphate dehydrogenase [NAD(+)] to synthesize sn-glycerol 3-phosphate. Second, the mitochondrial outer membrane enzyme glycerol-3-phosphate acyltransferase esterifies an acyl-group to the sn-1 position of sn-glycerol 3-phosphate to form 1-acyl-sn-glycerol 3-phosphate (lysophosphatidic acid or LPA). The next three steps are localized to the endoplasmic reticulum membrane. The enzyme 1-acyl-sn-glycerol-3-phosphate acyltransferase converts LPA into phosphatidic acid (1,2-diacyl-sn-glycerol 3-phosphate) by esterifying an acyl-group to the sn-2 position of the glycerol backbone. Next, magnesium-dependent phosphatidate phosphatase catalyzes the conversion of phosphatidic acid into diacylglycerol. Last, the enzyme diacylglycerol O-acyltransferase synthesizes triacylglycerol from diacylglycerol and a fatty acyl-CoA.